One subsystem of EMBL GEMs Kurthia massiliensis JC30T, a genome-scale metabolic model of Kurthia massiliensis JC30T: 94 reactions and 52 genes.
The model file names no subsystems; reactions are grouped by the subsystem or pathway that their identifiers have in BiGG, VMH, KEGG or MetaCyc, so a group may be only a fragment of its pathway.

1. 2',3'-cyclic-nucleotide phosphodiesterase (UMP) (periplasm), EC 3.1.4.16
   2',3'-Cyclic UMP + H2O => 3'-UMP + H+  (periplasm)
   Genes: WP_010288566.1

2. 3'-nucleotidase (UMP) (periplasm), EC 3.1.3.6
   3'-UMP + H2O => Phosphate + Uridine  (periplasm)
   Genes: WP_010288566.1

3. 2',3'-cyclic-nucleotide phosphodiesterase (CMP) (periplasm), EC 3.1.4.16
   2',3'-Cyclic CMP + H2O => 3'-cmp + H+  (periplasm)
   Genes: WP_010288566.1

4. 3'-nucleotidase (CMP) (periplasm), EC 3.1.3.6
   3'-cmp + H2O => Cytidine + Phosphate  (periplasm)
   Genes: WP_010288566.1

5. 2',3'-cyclic-nucleotide phosphodiesterase (AMP) (periplasm), EC 3.1.4.16
   2',3'-Cyclic AMP + H2O => 3'-AMP + H+  (periplasm)
   Genes: WP_010288566.1

6. 3'-nucleotidase (AMP) (periplasm), EC 3.1.3.6
   3'-AMP + H2O => Adenosine + Phosphate  (periplasm)
   Genes: WP_010288566.1

7. 2',3'-cyclic-nucleotide phosphodiesterase (GMP) (periplasm), EC 3.1.4.16
   2',3'-Cyclic GMP + H2O => 3'-GMP + H+  (periplasm)
   Genes: WP_010288566.1

8. 3'-nucleotidase (GMP) (periplasm), EC 3.1.3.6
   3'-GMP + H2O => Guanosine + Phosphate  (periplasm)
   Genes: WP_010288566.1

9. Adenylate kinase, EC 2.7.4.3
   AMP + ATP <=> 2 ADP  (cytosol)
   Genes: WP_010290389.1

10. ATP amine hydrolysis (spontaneous), EC 3.5.4.18
   ATP + H+ + H2O => ITP + Ammonium  (cytosol)
   Genes: none (spontaneous)

11. Nucleoside-triphosphatase (ITP), EC 3.6.1.5
   H2O + ITP => H+ + IDP + Phosphate  (cytosol)
   Genes: WP_010286495.1 or WP_010288346.1 or WP_010289501.1

12. Nucleoside triphosphate pyrophosphorylase (itp), EC 3.6.1.8
   H2O + ITP => H+ + IMP + Diphosphate  (cytosol)
   Genes: WP_010288189.1 or WP_010291140.1

13. Cytidylate kinase (CMP), EC 2.7.4.25
   ATP + CMP <=> ADP + CDP  (cytosol)
   Genes: WP_010286133.1

14. Nucleoside-diphosphate kinase (ATP:CDP), EC 2.7.4.6
   ATP + CDP <=> ADP + CTP  (cytosol)
   Genes: WP_010286120.1

15. Nucleoside-triphosphatase (CTP), EC 3.6.1.5
   CTP + H2O => CDP + H+ + Phosphate  (cytosol)
   Genes: WP_010286495.1 or WP_010289501.1

16. Ribonucleoside-diphosphate reductase (CDP), EC 1.17.4.1
   CDP + Reduced thioredoxin => DCDP + H2O + Oxidized thioredoxin  (cytosol)
   Genes: WP_010288204.1 or (WP_010287246.1 and WP_010287248.1)

17. Cytidylate kinase (dCMP), EC 2.7.4.25
   ATP + DCMP <=> ADP + DCDP  (cytosol)
   Genes: WP_010286133.1

18. Nucleoside-diphosphate kinase (ATP:dCDP), EC 2.7.4.6
   ATP + DCDP <=> ADP + DCTP  (cytosol)
   Genes: WP_010286120.1

19. Nucleoside triphosphate pyrophosphorylase (dctp), EC 3.6.1.65
   DCTP + H2O => DCMP + H+ + Diphosphate  (cytosol)
   Genes: WP_010290100.1 or WP_010291140.1

20. 5'-nucleotidase (dCMP), EC 3.1.3.89
   DCMP + H2O => Deoxycytidine + Phosphate  (cytosol)
   Genes: WP_010288566.1

21. Deoxycytidine deaminase, EC 3.5.4.5
   Deoxycytidine + H+ + H2O => Deoxyuridine + Ammonium  (cytosol)
   Genes: WP_010287698.1

22. Deoxyuridine kinase (ATP:Deoxyuridine), EC 2.7.1.21
   ATP + Deoxyuridine => ADP + DUMP + H+  (cytosol)
   Genes: WP_010287089.1

23. 5'-nucleotidase (dUMP), EC 3.1.3.89
   DUMP + H2O => Deoxyuridine + Phosphate  (cytosol)
   Genes: WP_010287328.1 or WP_010288566.1

24. Deoxyuridine phosphorylase, EC 2.4.2.4
   Deoxyuridine + Phosphate <=> 2-Deoxy-D-ribose 1-phosphate + Uracil  (cytosol)
   Genes: WP_010286177.1 or WP_010287207.1

25. Purine-nucleoside phosphorylase (Deoxyadenosine), EC 2.4.2.1
   Deoxyadenosine + Phosphate <=> 2-Deoxy-D-ribose 1-phosphate + Adenine  (cytosol)
   Genes: WP_010285961.1 or WP_010287207.1

26. Purine-nucleoside phosphorylase (Deoxyguanosine), EC 2.4.2.4
   Deoxyguanosine + Phosphate <=> 2-Deoxy-D-ribose 1-phosphate + Guanine  (cytosol)
   Genes: WP_010285961.1 or WP_010287207.1

27. Purine-nucleoside phosphorylase (Deoxyinosine), EC 2.4.2.4
   Deoxyinosine + Phosphate <=> 2-Deoxy-D-ribose 1-phosphate + Hypoxanthine  (cytosol)
   Genes: WP_010285961.1 or WP_010287207.1

28. Thymidine phosphorylase, EC 2.4.2.4
   Phosphate + Thymidine <=> 2-Deoxy-D-ribose 1-phosphate + Thymine  (cytosol)
   Genes: WP_010286177.1

29. Hypoxanthine phosphoribosyltransferase (Hypoxanthine), EC 2.4.2.8
   Hypoxanthine + 5-Phospho-alpha-D-ribose 1-diphosphate => IMP + Diphosphate  (cytosol)
   Genes: WP_010291132.1

30. Purine-nucleoside phosphorylase (Inosine), EC 2.4.2.15
   Inosine + Phosphate <=> Hypoxanthine + Alpha-D-Ribose 1-phosphate  (cytosol)
   Genes: WP_010285961.1 or WP_010287207.1

31. Purine-nucleoside phosphorylase (Adenosine), EC 2.4.2.1
   Adenosine + Phosphate <=> Adenine + Alpha-D-Ribose 1-phosphate  (cytosol)
   Genes: WP_010285961.1 or WP_010287207.1

32. Adenine deaminase, EC 3.5.4.2
   Adenine + H+ + H2O => Hypoxanthine + Ammonium  (cytosol)
   Genes: WP_010290918.1 or WP_044504632.1

33. Adenine phosphoribosyltransferase, EC 2.4.2.8
   Adenine + 5-Phospho-alpha-D-ribose 1-diphosphate => AMP + Diphosphate  (cytosol)
   Genes: WP_010288087.1

34. Purine-nucleoside phosphorylase (Guanosine), EC 2.4.2.15
   Guanosine + Phosphate <=> Guanine + Alpha-D-Ribose 1-phosphate  (cytosol)
   Genes: WP_010285961.1 or WP_010287207.1

35. Guanine phosphoribosyltransferase, EC 2.4.2.8
   Guanine + 5-Phospho-alpha-D-ribose 1-diphosphate => GMP + Diphosphate  (cytosol)
   Genes: WP_010288087.1 or WP_010291132.1

36. Guanylate kinase (GMP:ATP), EC 2.7.4.8
   ATP + GMP <=> ADP + GDP  (cytosol)
   Genes: WP_010286510.1

37. 5'-nucleotidase (GMP), EC 3.1.3.5
   GMP + H2O => Guanosine + Phosphate  (cytosol)
   Genes: WP_010288566.1

38. Purine-nucleoside phosphorylase (Xanthosine), EC 2.4.2.1
   Phosphate + Xanthosine <=> Alpha-D-Ribose 1-phosphate + Xanthine  (cytosol)
   Genes: WP_010285961.1 or WP_010287207.1

39. Pyrimidine-nucleoside phosphorylase (uracil), EC 2.4.2.3
   Phosphate + Uridine <=> Alpha-D-Ribose 1-phosphate + Uracil  (cytosol)
   Genes: WP_010286177.1

40. Uracil phosphoribosyltransferase, EC 2.4.2.9
   5-Phospho-alpha-D-ribose 1-diphosphate + Uracil => Diphosphate + UMP  (cytosol)
   Genes: WP_010286538.1 or WP_010287059.1

41. 5'-nucleotidase (UMP), EC 3.1.3.5
   H2O + UMP => Phosphate + Uridine  (cytosol)
   Genes: WP_010287328.1 or WP_010288566.1

42. Uridine kinase  ATPUridine, EC 2.7.1.48
   ATP + Uridine => ADP + H+ + UMP  (cytosol)
   Genes: WP_010288036.1

43. UMP kinase, EC 2.7.4.4
   ATP + UMP <=> ADP + UDP  (cytosol)
   Genes: WP_010286133.1 or WP_010286344.1

44. Uridine kinase (GTP:Uridine), EC 2.7.1.48
   GTP + Uridine => GDP + H+ + UMP  (cytosol)
   Genes: WP_010288036.1

45. Xanthine phosphoribosyltransferase, EC 2.4.2.8
   5-Phospho-alpha-D-ribose 1-diphosphate + Xanthine => Diphosphate + Xanthosine 5'-phosphate  (cytosol)
   Genes: WP_010290949.1 or WP_010291160.1

46. 5'-nucleotidase (XMP), EC 3.1.3.5
   H2O + Xanthosine 5'-phosphate => Phosphate + Xanthosine  (cytosol)
   Genes: WP_010288566.1

47. Thymidylate synthase, EC 2.1.1.45
   DUMP + 5,10-Methylenetetrahydrofolate => 7,8-Dihydrofolate + DTMP  (cytosol)
   Genes: WP_010285983.1

48. DTMP kinase, EC 2.7.4.9
   ATP + DTMP <=> ADP + DTDP  (cytosol)
   Genes: WP_010291184.1

49. Nucleoside-diphosphate kinase (ATP:dTDP), EC 2.7.4.6
   ATP + DTDP <=> ADP + DTTP  (cytosol)
   Genes: WP_010286120.1

50. Nucleoside triphosphate pyrophosphorylase (dttp), EC 3.6.1.19
   DTTP + H2O => DTMP + H+ + Diphosphate  (cytosol)
   Genes: WP_010290100.1 or WP_010291140.1

51. 5'-nucleotidase (dTMP), EC 3.1.3.89
   DTMP + H2O => Phosphate + Thymidine  (cytosol)
   Genes: WP_010287328.1 or WP_010288566.1

52. Thymidine kinase (ATP:thymidine), EC 2.7.1.21
   ATP + Thymidine => ADP + DTMP + H+  (cytosol)
   Genes: WP_010287089.1

53. Uridylate kinase (dUMP), EC 2.7.4.9
   ATP + DUMP <=> ADP + DUDP  (cytosol)
   Genes: WP_010286133.1 or WP_010286344.1 or WP_010291184.1

54. Nucleoside-diphosphate kinase (ATP:dUDP), EC 2.7.4.6
   ATP + DUDP <=> ADP + DUTP  (cytosol)
   Genes: WP_010286120.1

55. DUTP diphosphatase, EC 3.6.1.23
   DUTP + H2O => DUMP + H+ + Diphosphate  (cytosol)
   Genes: WP_010288245.1 or WP_010290100.1

56. Nucleoside triphosphate pyrophosphorylase (ctp), EC 3.6.1.8
   CTP + H2O => CMP + H+ + Diphosphate  (cytosol)
   Genes: WP_010291140.1

57. Ribonucleoside triphosphate reductase  CTP, EC 1.17.4.2
   CTP + Reduced thioredoxin => DCTP + H2O + Oxidized thioredoxin  (cytosol)
   Genes: WP_010290161.1

58. Diguanylate cyclase
   2 GTP => 2 Diphosphate + Cyclic diguanosine monophosphate  (cytosol)
   Genes: WP_010285951.1 or WP_010286064.1 or WP_010287100.1 or WP_010287237.1 or WP_010287241.1 or WP_010287482.1 or WP_010288492.1 or WP_010288875.1 or WP_010289223.1 or WP_010289950.1 or WP_010290357.1 or WP_010290488.1 or WP_010290512.1

59. GTP amine hydrolysis (spontaneous)
   GTP + H+ + H2O => Ammonium + XTP  (cytosol)
   Genes: none (spontaneous)

60. Nucleoside triphosphate pyrophosphorylase (xtp), EC 3.6.1.66
   H2O + XTP => H+ + Diphosphate + Xanthosine 5'-phosphate  (cytosol)
   Genes: WP_010288189.1

61. Linear diguanylate phosphodiesterase
   H2O + 5-Phosphoguanylyl(3->5)guanosine => 2 GMP + H+  (cytosol)

62. Nucleoside-diphosphate kinase (ATP:GDP), EC 2.7.4.6
   ATP + GDP <=> ADP + GTP  (cytosol)
   Genes: WP_010286120.1

63. Nucleoside-diphosphate kinase (ATP:UDP), EC 2.7.4.6
   ATP + UDP <=> ADP + UTP  (cytosol)
   Genes: WP_010286120.1

64. Nucleoside triphosphate pyrophosphorylase (utp), EC 3.6.1.8
   H2O + UTP => H+ + Diphosphate + UMP  (cytosol)
   Genes: WP_010291140.1

65. Ribonucleoside triphosphate reductase  UTP, EC 1.17.4.2
   Reduced thioredoxin + UTP => DUTP + H2O + Oxidized thioredoxin  (cytosol)
   Genes: WP_010290161.1

66. Nicotinate-nucleotide adenylyltransferase, EC 2.7.7.18
   ATP + H+ + Nicotinate D-ribonucleotide <=> Deamino-NAD+ + Diphosphate  (cytosol)
   Genes: WP_010288013.1

67. 5'-nucleotidase (UMP), EC 3.1.3.5
   H2O + UMP => Phosphate + Uridine  (periplasm)
   Genes: WP_010288948.1

68. 5'-nucleotidase (dCMP), EC 3.1.3.89
   DCMP + H2O => Deoxycytidine + Phosphate  (periplasm)
   Genes: WP_010288948.1

69. 5'-nucleotidase (CMP), EC 3.1.3.91
   CMP + H2O => Cytidine + Phosphate  (cytosol)
   Genes: WP_010288566.1

70. Cytidine deaminase, EC 3.5.4.5
   Cytidine + H+ + H2O => Ammonium + Uridine  (cytosol)
   Genes: WP_010287698.1

71. ATP:cytidine 5'-phosphotransferase, EC 2.7.1.48
   ATP + Cytidine => ADP + CMP + H+  (cytosol)
   Genes: WP_010288036.1

72. Cytidine kinase (GTP), EC 2.7.1.48
   Cytidine + GTP => CMP + GDP + H+  (cytosol)
   Genes: WP_010288036.1

73. 5'-nucleotidase (dAMP), EC 3.1.3.89
   DAMP + H2O => Deoxyadenosine + Phosphate  (periplasm)
   Genes: WP_010288948.1

74. 5'-nucleotidase (AMP), EC 3.1.3.5
   AMP + H2O => Adenosine + Phosphate  (cytosol)
   Genes: WP_010288566.1

75. Adenosine kinase, EC 2.7.1.74
   Adenosine + ATP => ADP + AMP + H+  (cytosol)
   Genes: WP_010291274.1

76. Nucleoside-triphosphatase (GTP), EC 3.6.5.6
   GTP + H2O => GDP + H+ + Phosphate  (cytosol)
   Genes: WP_010286495.1 or WP_010289501.1

77. Nucleoside triphosphate pyrophosphorylase (gtp), EC 3.6.1.8
   GTP + H2O => GMP + H+ + Diphosphate  (cytosol)
   Genes: WP_010288579.1 or WP_010291140.1

78. Nucleoside triphosphate pyrophosphorylase (atp), EC 3.6.1.8
   ATP + H2O => AMP + H+ + Diphosphate  (cytosol)
   Genes: WP_010291140.1

79. Ribonucleoside-diphosphate reductase (ADP), EC 1.17.4.1
   ADP + Reduced thioredoxin => DADP + H2O + Oxidized thioredoxin  (cytosol)
   Genes: WP_010288204.1 or (WP_010287246.1 and WP_010287248.1)

80. Deoxyadenylate kinase, EC 2.7.4.3
   ATP + DAMP <=> ADP + DADP  (cytosol)
   Genes: WP_010286091.1 or WP_010290389.1

81. Nucleoside-diphosphate kinase (ATP:dADP), EC 2.7.4.6
   ATP + DADP <=> ADP + DATP  (cytosol)
   Genes: WP_010286120.1

82. DATP amine hydrolysis (spontaneous)
   DATP + H+ + H2O => DITP + Ammonium  (cytosol)
   Genes: none (spontaneous)

83. Nucleoside triphosphate pyrophosphorylase (ditp), EC 3.6.1.66
   DITP + H2O => DIMP + H+ + Diphosphate  (cytosol)
   Genes: WP_010288189.1 or WP_010291140.1

84. 5'-nucleotidase (dIMP)
   DIMP + H2O => Deoxyinosine + Phosphate  (cytosol)

85. Nucleoside triphosphate pyrophosphorylase (datp), EC 3.6.1.19
   DATP + H2O => DAMP + H+ + Diphosphate  (cytosol)
   Genes: WP_010291140.1

86. 5'-nucleotidase (dAMP), EC 3.1.3.89
   DAMP + H2O => Deoxyadenosine + Phosphate  (cytosol)
   Genes: WP_010288566.1

87. Ribonucleoside-diphosphate reductase (GDP), EC 1.17.4.1
   GDP + Reduced thioredoxin => DGDP + H2O + Oxidized thioredoxin  (cytosol)
   Genes: WP_010288204.1 or (WP_010287246.1 and WP_010287248.1)

88. Deoxyguanylate kinase (dGMP:ATP), EC 2.7.4.8
   ATP + DGMP <=> ADP + DGDP  (cytosol)
   Genes: WP_010286510.1

89. Nucleoside-diphosphate kinase (ATP:dGDP), EC 2.7.4.6
   ATP + DGDP <=> ADP + DGTP  (cytosol)
   Genes: WP_010286120.1

90. Nucleoside triphosphate pyrophosphorylase (dgtp), EC 3.6.1.19
   DGTP + H2O => DGMP + H+ + Diphosphate  (cytosol)
   Genes: WP_010288579.1 or WP_010291140.1

91. 5'-nucleotidase (dGMP), EC 3.1.3.89
   DGMP + H2O => Deoxyguanosine + Phosphate  (cytosol)
   Genes: WP_010288566.1

92. Ribonucleoside-diphosphate reductase (UDP), EC 1.17.4.1
   Reduced thioredoxin + UDP => DUDP + H2O + Oxidized thioredoxin  (cytosol)
   Genes: WP_010288204.1 or (WP_010287246.1 and WP_010287248.1)

93. Ribonucleoside triphosphate reductase  ATP, EC 1.17.4.2
   ATP + Reduced thioredoxin => DATP + H2O + Oxidized thioredoxin  (cytosol)
   Genes: WP_010290161.1

94. Ribonucleoside triphosphate reductase  GTP, EC 1.17.4.2
   GTP + Reduced thioredoxin => DGTP + H2O + Oxidized thioredoxin  (cytosol)
   Genes: WP_010290161.1

Subsystem: Nucleotide Salvage Pathway